Peptidoglycan biosynthesis in Pseudomonas aeruginosa
Subsystem of Pseudomonas_aeruginosa_W45909_SEED_model (liaochen1988/Source_code_for_Pseudomonas_Metabolomics_Paper), a genome-scale metabolic model of Pseudomonas aeruginosa. It holds 7 reactions and 5 genes.
The model file names no subsystems; reactions are grouped by the subsystem or pathway that their identifiers have in BiGG, VMH, KEGG or MetaCyc, so a group may be only a fragment of its pathway.

1. UDP N acetylmuramoyl L alanyl D glutamate L lysine gamma ligase ADP forming, EC 6.3.2.7
   ATP + L-Lysine + UDP-N-acetylmuramoyl-L-alanyl-D-glutamate <=> ADP + Phosphate + H+ + UDP-N-acetylmuramoyl-L-alanyl-D-glutamyl-L-lysine  (cytosol_0)
   Genes: fig|287.6636.peg.6084

2. Undecaprenyl-diphosphate phosphohydrolase, EC 3.6.1.27
   H2O + Bactoprenyl diphosphate => Phosphate + 2 H+ + Undecaprenylphosphate  (cytosol_0)
   Genes: fig|287.6636.peg.3378

3. UDPMurAcoyl L Ala D gamma Glu L Lys D Ala D Ala undecaprenyl phosphate phospho N acetylmuramoyl pentapeptide transferase, EC 2.7.8.13
   Undecaprenylphosphate + UDPMurAc(oyl-L-Ala-D-gamma-Glu-L-Lys-D-Ala-D-Ala) <=> UMP + MurAc(oyl-L-Ala-D-gamma-Glu-L-Lys-D-Ala-D-Ala)-diphospho- undecaprenol  (cytosol_0)
   Genes: fig|287.6636.peg.5171

4. UDP N acetylmuramoyl L alanyl gamma D glutamyl meso 2 6 diaminopimeloyl D alanyl D alanine undecaprenyl phosphate phospho N acetylmuramoyl pentapeptide transferase, EC 2.7.8.13
   Undecaprenylphosphate + UDP-N-acetylmuramoyl-L-alanyl-D-glutamyl-6-carboxy-L-lysyl-D-alanyl- D-alanine <=> UMP + Undecaprenyl-diphospho-N-acetylmuramoyl-L-alanyl-D-glutamyl-meso-2-6-diaminopimeloyl-D-alanyl-D-alanine  (cytosol_0)
   Genes: fig|287.6636.peg.5171

5. UDP N acetyl D glucosamine undecaprenyl diphospho N acetylmuramoyl L alanyl gamma D glutamyl meso 2 6 diaminopimeloyl D alanyl D alanine 4 beta N acetylglucosaminlytransferase, EC 2.4.1.227
   UDP-N-acetylglucosamine + Undecaprenyl-diphospho-N-acetylmuramoyl-L-alanyl-D-glutamyl-meso-2-6-diaminopimeloyl-D-alanyl-D-alanine <=> UDP + Undecaprenyl-diphospho-N-acetylmuramoyl--N-acetylglucosamine-L-ala-D-glu-meso-2-6-diaminopimeloyl-D-ala-D-ala  (cytosol_0)
   Genes: fig|287.6636.peg.5168

6. UDP N acetyl D glucosamine N acetyl alpha D muramyloyl L Ala gamma D Glu L Lys D Ala D Ala diphosphoundecaprenol 4 beta N acetylglucosaminlytransferase, EC 2.4.1.227
   UDP-N-acetylglucosamine + MurAc(oyl-L-Ala-D-gamma-Glu-L-Lys-D-Ala-D-Ala)-diphospho- undecaprenol <=> UDP + Undecaprenyl-diphospho-N-acetylmuramoyl-(N-acetylglucosamine)-L-alanyl-gamma-D-glutamyl-L-lysyl-D-alanyl-D-alanine  (cytosol_0)
   Genes: fig|287.6636.peg.5168

7. Undecaprenyl diphospho N acetylmuramoyl N acetylglucosamine L alanyl gamma D glutamyl L lysyl D alanyl D alanine ammonia ligase ADP forming, EC 6.3.5.-
   ATP + NH3 + Undecaprenyl-diphospho-N-acetylmuramoyl-(N-acetylglucosamine)-L-alanyl-gamma-D-glutamyl-L-lysyl-D-alanyl-D-alanine => ADP + Phosphate + H+ + Undecaprenyl-diphospho-N-acetylmuramoyl-(N-acetylglucosamine)-L-alanyl-D-isoglutaminyl-L-lysyl-D-alanyl-D-alanine  (cytosol_0)
   Genes: fig|287.6636.peg.5912